Pathway: Nucleotide metabolism - Glaciimonas sp. PAMC28666
KEGG pathway glc01232
Organism: Glaciimonas sp. PAMC28666 (Prokaryotes > Bacteria > Betaproteobacteria > Glaciimonas)
Genes are placed on KEGG's reference pathway by orthology. The organism may not use every step.
Class: Pathway map

Deoxyribonucleotide biosynthesis, ADP/GDP/CDP/UDP => dATP/dGTP/dCTP/dUTP (module M00053, complete in this genome)
1) ADP => dADP. dADP + Thioredoxin disulfide + H2O <=> Thioredoxin + ADP (R02017, EC 1.17.4.1). Catalysed by ribonucleoside-diphosphate reductase alpha chain: JQN73_10675; ribonucleoside-diphosphate reductase beta chain: JQN73_10680.
2) dADP <=> dATP. ATP + dADP <=> ADP + dATP (R01137, EC 2.7.4.6). Catalysed by nucleoside-diphosphate kinase: ndk (JQN73_01495).
3) New starting compound: GDP => dGDP. dGDP + Thioredoxin disulfide + H2O <=> GDP + Thioredoxin (R02019, EC 1.17.4.1). Catalysed by ribonucleoside-diphosphate reductase alpha chain: JQN73_10675; ribonucleoside-diphosphate reductase beta chain: JQN73_10680.
4) dGDP <=> dGTP. ATP + dGDP <=> ADP + dGTP (R01857, EC 2.7.4.6). Catalysed by nucleoside-diphosphate kinase: ndk.
5) New starting compound: CDP => dCDP. dCDP + Thioredoxin disulfide + H2O <=> Thioredoxin + CDP (R02024, EC 1.17.4.1). Catalysed by ribonucleoside-diphosphate reductase alpha chain: JQN73_10675; ribonucleoside-diphosphate reductase beta chain: JQN73_10680.
6) dCDP <=> dCTP. ATP + dCDP <=> ADP + dCTP (R02326, EC 2.7.4.6). Catalysed by nucleoside-diphosphate kinase: ndk.
7) New starting compound: UDP <=> dUDP. dUDP + Thioredoxin disulfide + H2O <=> Thioredoxin + UDP (R02018, EC 1.17.4.1). Catalysed by ribonucleoside-diphosphate reductase alpha chain: JQN73_10675; ribonucleoside-diphosphate reductase beta chain: JQN73_10680.
8) dUDP <=> dUTP. ATP + dUDP <=> ADP + dUTP (R02331, EC 2.7.4.6). Catalysed by nucleoside-diphosphate kinase: ndk.

Pyrimidine deoxyribonucleotide biosynthesis, UDP => dTTP (module M00938, complete in this genome)
1) UDP <=> dUDP. Reaction R02018 (JQN73_10675, JQN73_10680), as in step 7 of module M00053.
2) dUDP <=> dUTP. Reaction R02331 (ndk), as in step 8 of module M00053.
3) dUTP => dUMP. dUTP + H2O <=> dUMP + Diphosphate (R02100, EC 3.6.1.23). Catalysed by dUTP diphosphatase: dut (JQN73_14550).
4) dUMP => dTMP. dUMP + 5,10-Methylenetetrahydrofolate <=> Dihydrofolate + dTMP (R02101, EC 2.1.1.45). Catalysed by thymidylate synthase: JQN73_03765.
5) dTMP => dTDP. ATP + dTMP <=> ADP + dTDP (R02094, EC 2.7.4.9). Catalysed by dTMP kinase: JQN73_00915.
6) dTDP <=> dTTP. ATP + dTDP <=> ADP + dTTP (R02093, EC 2.7.4.6). Catalysed by nucleoside-diphosphate kinase: ndk.

Guanine ribonucleotide biosynthesis, IMP => GDP,GTP (module M00050, complete in this genome)
1) IMP => Xanthosine 5'-phosphate. IMP + NAD+ + H2O <=> Xanthosine 5'-phosphate + NADH + H+ (R01130, EC 1.1.1.205). Catalysed by IMP dehydrogenase: guaB (JQN73_18035).
2) Xanthosine 5'-phosphate => GMP. ATP + Xanthosine 5'-phosphate + Ammonia <=> AMP + Diphosphate + GMP (R01230, EC 6.3.5.2). Catalysed by GMP synthase (glutamine-hydrolysing): guaA (JQN73_18040). Alternatively: ATP + Xanthosine 5'-phosphate + L-Glutamine + H2O <=> AMP + Diphosphate + GMP + L-Glutamate (R01231, EC 6.3.5.2). Catalysed by GMP synthase (glutamine-hydrolysing): guaA.
3) GMP <=> GDP. ATP + GMP <=> ADP + GDP (R00332, EC 2.7.4.8). Catalysed by guanylate kinase: gmk (JQN73_00990).
4) GDP <=> GTP. ATP + GDP <=> ADP + GTP (R00330, EC 2.7.4.6). Catalysed by nucleoside-diphosphate kinase: ndk.

Pyrimidine ribonucleotide biosynthesis, UMP => UDP/UTP,CDP/CTP (module M00052, complete in this genome)
1) UMP <=> UDP. ATP + UMP <=> ADP + UDP (R00158, EC 2.7.4.22). Catalysed by uridylate kinase: JQN73_17925.
2) UDP <=> UTP. ATP + UDP <=> ADP + UTP (R00156, EC 2.7.4.6). Catalysed by nucleoside-diphosphate kinase: ndk.
3) UTP => CTP. ATP + UTP + Ammonia <=> ADP + Orthophosphate + CTP (R00571, EC 6.3.4.2). Catalysed by CTP synthase: JQN73_15495. Alternatively: ATP + UTP + L-Glutamine + H2O <=> ADP + Orthophosphate + CTP + L-Glutamate (R00573, EC 6.3.4.2). Catalysed by CTP synthase: JQN73_15495.
4) CTP <=> CDP. ATP + CDP <=> ADP + CTP (R00570, EC 2.7.4.6). Catalysed by nucleoside-diphosphate kinase: ndk.

Adenine ribonucleotide degradation, AMP => Urate (module M00958, complete in this genome)
1) AMP => IMP. Reaction R00181. No gene is listed for this step.
2) IMP => Inosine. IMP + H2O <=> Inosine + Orthophosphate (R01126, EC 3.1.3.5). Catalysed by 5'-nucleotidase: JQN73_12545; 5'/3'-nucleotidase: surE (JQN73_01525).
3) From the substrate of step 1: AMP => Adenosine. AMP + H2O <=> Adenosine + Orthophosphate (R00183, EC 3.1.3.5). Catalysed by 5'-nucleotidase: JQN73_12545; 5'/3'-nucleotidase: surE.
4) Adenosine => Inosine. Adenosine + H2O <=> Inosine + Ammonia (R01560, EC 3.5.4.4). Catalysed by purine-nucleoside/S-methyl-5'-thioadenosine phosphorylase / adenosine deaminase: pgeF (JQN73_00450).
5) Inosine <=> Hypoxanthine. Inosine + Orthophosphate <=> Hypoxanthine + alpha-D-Ribose 1-phosphate (R01863, EC 2.4.2.1). Catalysed by purine-nucleoside/S-methyl-5'-thioadenosine phosphorylase / adenosine deaminase: pgeF; purine/pyrimidine-nucleoside phosphorylase: JQN73_14780.
6) Hypoxanthine => Xanthine. Hypoxanthine + NAD+ + H2O <=> Xanthine + NADH + H+ (R01768, EC 1.17.1.4). Catalysed by xanthine dehydrogenase YagR molybdenum-binding subunit: JQN73_20415; xanthine dehydrogenase YagS FAD-binding subunit: JQN73_20410; xanthine dehydrogenase small subunit: xdhA (JQN73_07715); xanthine dehydrogenase large subunit: xdhB (JQN73_07710); xanthine dehydrogenase YagT iron-sulfur-binding subunit: JQN73_20405.
7) Xanthine => Urate. Xanthine + NAD+ + H2O <=> Urate + NADH + H+ (R02103, EC 1.17.1.4). Catalysed by xanthine dehydrogenase YagR molybdenum-binding subunit: JQN73_20415; xanthine dehydrogenase YagS FAD-binding subunit: JQN73_20410; xanthine dehydrogenase small subunit: xdhA; xanthine dehydrogenase large subunit: xdhB; xanthine dehydrogenase YagT iron-sulfur-binding subunit: JQN73_20405.

Adenine ribonucleotide biosynthesis, IMP => ADP,ATP (module M00049, complete in this genome)
1) IMP => N6-(1,2-Dicarboxyethyl)-AMP. GTP + IMP + L-Aspartate <=> GDP + Orthophosphate + N6-(1,2-Dicarboxyethyl)-AMP (R01135, EC 6.3.4.4). Catalysed by adenylosuccinate synthase: JQN73_01425.
2) N6-(1,2-Dicarboxyethyl)-AMP => AMP. N6-(1,2-Dicarboxyethyl)-AMP <=> Fumarate + AMP (R01083, EC 4.3.2.2). Catalysed by adenylosuccinate lyase: purB (JQN73_12165).
3) AMP <=> ADP. ATP + AMP <=> 2 ADP (R00127, EC 2.7.4.3). Catalysed by adenylate kinase: adk (JQN73_15345).
4) ADP <=> ATP. ATP + NDP <=> ADP + Nucleoside triphosphate (R00331, EC 2.7.4.6). Catalysed by nucleoside-diphosphate kinase: ndk.

Guanine ribonucleotide degradation, GMP => Urate (module M00959, complete in this genome)
1) GMP => Guanosine. GMP + H2O <=> Guanosine + Orthophosphate (R01227, EC 3.1.3.5). Catalysed by 5'-nucleotidase: JQN73_12545; 5'/3'-nucleotidase: surE.
2) Guanosine <=> Guanine. Guanosine + Orthophosphate <=> Guanine + alpha-D-Ribose 1-phosphate (R02147, EC 2.4.2.1). Catalysed by purine-nucleoside/S-methyl-5'-thioadenosine phosphorylase / adenosine deaminase: pgeF; purine/pyrimidine-nucleoside phosphorylase: JQN73_14780.
3) Guanine => Xanthine. Guanine + H2O <=> Xanthine + Ammonia (R01676, EC 3.5.4.3). Catalysed by guanine deaminase: guaD (JQN73_07700).
4) Xanthine => Urate. Reaction R02103 (JQN73_20415, JQN73_20410, xdhA, xdhB, JQN73_20405), as in step 7 of module M00958.

Further reactions
* AMP => Adenine. AMP + H2O <=> Adenine + D-Ribose 5-phosphate (R00182, EC 3.2.2.4). Catalysed by AMP nucleosidase: JQN73_06270.
* Adenine => Hypoxanthine. Adenine + H2O <=> Hypoxanthine + Ammonia (R01244, EC 3.5.4.2). Catalysed by adenine deaminase: JQN73_02585.
* dGTP => Deoxyguanosine. dGTP + H2O <=> Deoxyguanosine + Triphosphate (R01856, EC 3.1.5.1). Catalysed by dGTPase: JQN73_10185.
* dGMP => Deoxyguanosine. dGMP + H2O <=> Deoxyguanosine + Orthophosphate (R01968, EC 3.1.3.5). Catalysed by 5'-nucleotidase: JQN73_12545; 5'/3'-nucleotidase: surE.
* dGMP <=> dGDP. ATP + dGMP <=> ADP + dGDP (R02090, EC 2.7.4.8). Catalysed by guanylate kinase: gmk.
* Cytosine => Uracil. Cytosine + H2O <=> Uracil + Ammonia (R00974, EC 3.5.4.1). Catalysed by cytosine/creatinine deaminase: JQN73_03210.
* Uracil => UMP. UMP + Diphosphate <=> Uracil + 5-Phospho-alpha-D-ribose 1-diphosphate (R00966, EC 2.4.2.9). Catalysed by uracil phosphoribosyltransferase: upp (JQN73_02675); pyrimidine operon attenuation protein / uracil phosphoribosyltransferase: pyrR (JQN73_12325).
* UMP => Uridine. UMP + H2O <=> Uridine + Orthophosphate (R00963, EC 3.1.3.5). Catalysed by 5'-nucleotidase: JQN73_12545; 5'/3'-nucleotidase: surE.
* Uridine <=> Uracil. Uridine + Orthophosphate <=> Uracil + alpha-D-Ribose 1-phosphate (R01876, EC 2.4.2.2). Catalysed by purine/pyrimidine-nucleoside phosphorylase: JQN73_14780.
* CMP => Cytidine. CMP + H2O <=> Cytidine + Orthophosphate (R00511, EC 3.1.3.5). Catalysed by 5'-nucleotidase: JQN73_12545; 5'/3'-nucleotidase: surE.
* CMP <=> CDP. ATP + CMP <=> ADP + CDP (R00512, EC 2.7.4.25). Catalysed by CMP/dCMP kinase: JQN73_05480.
* Cytidine <=> Cytosine. Cytidine + Orthophosphate <=> Cytosine + alpha-D-Ribose 1-phosphate (R02296, EC 2.4.2.2). Catalysed by purine/pyrimidine-nucleoside phosphorylase: JQN73_14780.
* dUMP => dUDP. ATP + dUMP <=> ADP + dUDP (R02098, EC 2.7.4.9). Catalysed by dTMP kinase: JQN73_00915.
* dUMP => Deoxyuridine. dUMP + H2O <=> Deoxyuridine + Orthophosphate (R02102, EC 3.1.3.5). Catalysed by 5'-nucleotidase: JQN73_12545; 5'/3'-nucleotidase: surE.
* dCMP => Deoxycytidine. dCMP + H2O <=> Deoxycytidine + Orthophosphate (R01664, EC 3.1.3.5). Catalysed by 5'-nucleotidase: JQN73_12545; 5'/3'-nucleotidase: surE.
* dCMP <=> dCDP. ATP + dCMP <=> ADP + dCDP (R01665, EC 2.7.4.25). Catalysed by CMP/dCMP kinase: JQN73_05480.
* dCTP => dUTP. dCTP + H2O <=> dUTP + Ammonia (R02325, EC 3.5.4.13). Catalysed by dCTP deaminase: JQN73_03805.
* dTMP => Thymidine. dTMP + H2O <=> Thymidine + Orthophosphate (R01569, EC 3.1.3.5). Catalysed by 5'-nucleotidase: JQN73_12545; 5'/3'-nucleotidase: surE.
* Thymidine <=> Thymine. Thymidine + Orthophosphate <=> Thymine + 2-Deoxy-D-ribose 1-phosphate (R01570, EC 2.4.2.2). Catalysed by purine/pyrimidine-nucleoside phosphorylase: JQN73_14780.
* dTTP => dTMP. dTTP + H2O <=> dTMP + Diphosphate (R11323, EC 3.6.1.-). Catalysed by nucleoside triphosphate pyrophosphatase: maf (JQN73_04825).
* Adenosine <=> AMP. ATP + Adenosine <=> ADP + AMP (R00185, EC 2.7.1.20). Catalysed by adenosine kinase: JQN73_12195.
* Adenosine <=> Adenine. Adenosine + Orthophosphate <=> Adenine + alpha-D-Ribose 1-phosphate (R01561, EC 2.4.2.1). Catalysed by purine-nucleoside/S-methyl-5'-thioadenosine phosphorylase / adenosine deaminase: pgeF; purine/pyrimidine-nucleoside phosphorylase: JQN73_14780.
* Xanthosine 5'-phosphate => Xanthosine. Xanthosine 5'-phosphate + H2O <=> Xanthosine + Orthophosphate (R02719, EC 3.1.3.5). Catalysed by 5'-nucleotidase: JQN73_12545; 5'/3'-nucleotidase: surE.
* Xanthosine <=> Xanthine. Xanthosine + Orthophosphate <=> Xanthine + alpha-D-Ribose 1-phosphate (R02297, EC 2.4.2.1). Catalysed by purine/pyrimidine-nucleoside phosphorylase: JQN73_14780.
* UTP => UMP. UTP + H2O <=> UMP + Diphosphate (R00662, EC 3.6.1.-). Catalysed by nucleoside triphosphate pyrophosphatase: maf; UTP pyrophosphatase: JQN73_04140.
* CTP => CMP. CTP + H2O <=> CMP + Diphosphate (R00515, EC 3.6.1.-). Catalysed by nucleoside triphosphate pyrophosphatase: maf.
* XTP => Xanthosine 5'-phosphate. XTP + H2O <=> Xanthosine 5'-phosphate + Diphosphate (R02720, EC 3.6.1.66). Catalysed by XTP/dITP diphosphohydrolase: rdgB (JQN73_19315).
* dIDP <=> dITP. ATP + dIDP <=> ADP + dITP (R03530, EC 2.7.4.6). Catalysed by nucleoside-diphosphate kinase: ndk.
* dITP => 2'-Deoxyinosine 5'-phosphate. dITP + H2O <=> 2'-Deoxyinosine 5'-phosphate + Diphosphate (R03531, EC 3.6.1.66). Catalysed by XTP/dITP diphosphohydrolase: rdgB.
* 2'-Deoxyinosine 5'-phosphate => Deoxyinosine. 2'-Deoxyinosine 5'-phosphate + H2O <=> Deoxyinosine + Orthophosphate (R12958, EC 3.1.3.5). Catalysed by 5'-nucleotidase: JQN73_12545; 5'/3'-nucleotidase: surE.
* IDP <=> ITP. ATP + IDP <=> ADP + ITP (R00722, EC 2.7.4.6). Catalysed by nucleoside-diphosphate kinase: ndk.
* dAMP <=> dADP. ATP + dAMP <=> ADP + dADP (R01547, EC 2.7.4.3). Catalysed by adenylate kinase: adk.
* dAMP => Deoxyadenosine. dAMP + H2O <=> Deoxyadenosine + Orthophosphate (R02088, EC 3.1.3.5). Catalysed by 5'-nucleotidase: JQN73_12545; 5'/3'-nucleotidase: surE.

Modules complete in this genome
* Adenine ribonucleotide biosynthesis, IMP => ADP,ATP (M00049)
* Guanine ribonucleotide biosynthesis, IMP => GDP,GTP (M00050)
* Pyrimidine ribonucleotide biosynthesis, UMP => UDP/UTP,CDP/CTP (M00052)
* Deoxyribonucleotide biosynthesis, ADP/GDP/CDP/UDP => dATP/dGTP/dCTP/dUTP (M00053)
* Pyrimidine deoxyribonucleotide biosynthesis, UDP => dTTP (M00938)
* Guanine ribonucleotide degradation, GMP => Urate (M00959)
* Adenine ribonucleotide degradation, AMP => Urate (M00958)
